Cardiolipin Biosynthesis CL(13:0/15:0/19:0/24:0) (SMP0666675)

Organism: Rattus norvegicus
Category: Metabolite Pathway / Metabolic
Propagated by homology from SMP0225973

Summary
Cardiolipin (CL) is an important component of the inner mitochondrial membrane where it constitutes about 20% of the total lipid composition. It is essential for the optimal function of numerous enzymes that are involved in mitochondrial energy metabolism (Wikipedia). Cardiolipin biosynthesis occurs mainly in the mitochondria, but there also exists an alternative synthesis route for CDP-diacylglycerol that takes place in the endoplasmic reticulum. This second route may supplement this pathway. All membrane-localized enzymes are coloured dark green in the image. First, dihydroxyacetone phosphate (or glycerone phosphate) from glycolysis is used by the cytosolic enzyme glycerol-3-phosphate dehydrogenase [NAD(+)] to synthesize sn-glycerol 3-phosphate. Second, the mitochondrial outer membrane enzyme glycerol-3-phosphate acyltransferase esterifies an acyl-group to the sn-1 position of sn-glycerol 3-phosphate to form 1-acyl-sn-glycerol 3-phosphate (lysophosphatidic acid or LPA). Third, the enzyme 1-acyl-sn-glycerol-3-phosphate acyltransferase converts LPA into phosphatidic acid (PA or 1,2-diacyl-sn-glycerol 3-phosphate) by esterifying an acyl-group to the sn-2 position of the glycerol backbone. PA is then transferred to the inner mitochondrial membrane to continue cardiolipin synthesis. Fourth, magnesium-dependent phosphatidate cytidylyltransferase catalyzes the conversion of PA into CDP-diacylglycerol. Fifth, CDP-diacylglycerol--glycerol-3-phosphate 3-phosphatidyltransferase synthesizes phosphatidylglycerophosphate (PGP). Sixth, phosphatidylglycerophosphatase and protein-tyrosine phosphatase dephosphorylates PGP to form phosphatidylglycerol (PG). Last, cardiolipin synthase catalyzes the synthesis of cardiolipin by transferring a phosphatidyl group from a second CDP-diacylglycerol to PG. It requires a divalent metal cation cofactor.

References
PMID 15057822, PMID 22673903, PMID 15489334, PMID 15632090